Porphyrin and chlorophyll metabolism in Ligilactobacillus salivarius
Subsystem of Lactobacillus salivarius strain BCRC 12574 (Tjmoutinho/Lactobacillus), a genome-scale metabolic model of Ligilactobacillus salivarius. It holds 16 reactions and 2 genes.
The model file names no subsystems; reactions are grouped by the subsystem or pathway that their identifiers have in BiGG, VMH, KEGG or MetaCyc, so a group may be only a fragment of its pathway.

reaction | equation | compartment | EC | gene rule | PMID
cobyrinate:L-glutamine amido-ligase (ADP-forming) | 2 H2O + 2 ATP + 2 L-Glutamine + Cobyrinate <=> 2 ADP + 2 Phosphate + 2 L-Glutamate + 2 H+ + Cob(II)yrinate diamide | cytosol | 6.3.5.11 | 1624__SBML_DOTpSBML_DOT__peg_._675 | -
L-Glutamate:tRNA(Glu) ligase (AMP-forming) | ATP + L-Glutamate + tRNA-Glu => PPi + AMP + H+ + L-Glutamyl-tRNA-Glu | cytosol | 6.1.1.17, 6.1.1.24 | 1624__SBML_DOTpSBML_DOT__peg_._1190 | -
protoheme ferro-lyase (protoporphyrin-forming) | Heme + 2 H+ => Protoporphyrin + Fe2+ | cytosol | 4.99.1.1 | - | -
Protoporphyrinogen-IX:oxygen oxidoreductase | 6 H2O + 2 Protoporphyrin => 3 O2 + 2 ProtoporphyrinogenIX | cytosol | 1.3.3.4 | - | -
Coproporphyrinogen:oxygen oxidoreductase(decarboxylating) | 2 H2O + 2 CO2 + ProtoporphyrinogenIX => O2 + 2 H+ + CoproporphyrinogenIII | cytosol | 1.3.3.3 | - | -
Uroporphyrinogen-III carboxy-lyase | 4 CO2 + CoproporphyrinogenIII => 4 H+ + UroporphyrinogenIII | cytosol | 4.1.1.37 | - | -
S-Adenosyl-L-methionine:uroporphyrin-III C-methyltransferase | 2 S-Adenosyl-L-methionine + UroporphyrinogenIII => 2 S-Adenosyl-homocysteine + H+ + Precorrin 2 | cytosol | 2.1.1.107 | - | -
S-Adenosyl-L-methionine:uroporphyrin-III C-methyltransferase | NAD + Precorrin 2 => NADH + 2 H+ + Sirohydrochlorin | cytosol | 1.3.1.76 | - | -
S-Adenosyl-L-methionine:uroporphyrin-III C-methyltransferase | Sirohydrochlorin + Fe2+ => 2 H+ + Siroheme | cytosol | 4.99.1.4 | - | -
ATP:cobinamide Cobeta-adenosyltransferase | ATP + H+ + Cobinamide => Triphosphate + Adenosyl cobinamide | cytosol | 2.5.1.17 | - | -
Adenosyl cobinamide kinase | ATP + Adenosyl cobinamide => ADP + H+ + Adenosyl cobinamide phosphate | cytosol | 2.7.1.156 | - | -
Adenosyl cobinamide phosphate guanyltransferase | GTP + Adenosyl cobinamide phosphate => PPi + H+ + Adenosylcobinamide-GDP | cytosol | 2.7.7.62 | - | -
Adenosylcobalamin 5'-phosphate synthase | alpha-Ribazole + Adenosylcobinamide-GDP => H+ + GMP + Calomide | cytosol | 2.7.8.26 | - | -
Fe(II):oxygen oxidoreductase | 2 H2O + 4 fe3 => O2 + 4 H+ + 4 Fe2+ | cytosol | 1.16.3.1 | - | -
Nicotinate-nucleotide:dimethylbenzimidazole phospho-D-ribosyltransferase | Nicotinate ribonucleotide + Dimethylbenzimidazole => H+ + Niacin + alpha-Ribazole 5'-phosphate | cytosol | 2.4.2.21 | - | -
alpha-ribazole 5-phosphate phosphatase | H2O + alpha-Ribazole 5'-phosphate => Phosphate + alpha-Ribazole | cytosol | 3.1.3.73 | - | -